A KEGG organism pathway
Organism: Pectobacterium parmentieri SCC3193 (Prokaryotes > Bacteria > Enterobacteria > Pectobacterium) (part 1 of 3)
Projected from a reference pathway through KEGG orthologs, so not all of it need apply to this organism.

Reaction sequence 1
Step 1: L-Glutamate <=> L-Glutamyl-tRNA(Glu). tRNA(Glu) + L-Glutamate + ATP <=> L-Glutamyl-tRNA(Glu) + Diphosphate + AMP (R05578, EC 6.1.1.17). Catalysed by glutamyl-tRNA synthetase: W5S_1099.
Step 2: L-Glutamyl-tRNA(Glu) <=> (S)-4-Amino-5-oxopentanoate. L-Glutamyl-tRNA(Glu) + NADPH + H+ <=> (S)-4-Amino-5-oxopentanoate + tRNA(Glu) + NADP+ (R04109, EC 1.2.1.70). Catalysed by glutamyl-tRNA reductase: W5S_2388.
Step 3: (S)-4-Amino-5-oxopentanoate <=> 5-Aminolevulinate. 5-Aminolevulinate <=> (S)-4-Amino-5-oxopentanoate (R02272, EC 5.4.3.8). Catalysed by glutamate-1-semialdehyde 2,1-aminomutase: W5S_1079.
Step 4: 5-Aminolevulinate <=> Porphobilinogen. 2 5-Aminolevulinate <=> Porphobilinogen + 2 H2O (R00036, EC 4.2.1.24). Catalysed by porphobilinogen synthase: W5S_4409.
Step 5: Porphobilinogen <=> Hydroxymethylbilane. 4 Porphobilinogen + H2O <=> Hydroxymethylbilane + 4 Ammonia (R00084, EC 2.5.1.61). Catalysed by hydroxymethylbilane synthase: W5S_4329.
Step 6: Hydroxymethylbilane <=> Uroporphyrinogen III. Hydroxymethylbilane <=> Uroporphyrinogen III + H2O (R03165, EC 4.2.1.75). Catalysed by uroporphyrinogen-III synthase: W5S_4330.
Step 7: Uroporphyrinogen III <=> Coproporphyrinogen III. Uroporphyrinogen III <=> Coproporphyrinogen III + 4 CO2 (R03197, EC 4.1.1.37). Catalysed by uroporphyrinogen decarboxylase: W5S_0234.
Step 8: Coproporphyrinogen III <=> Protoporphyrinogen IX. Coproporphyrinogen III + Oxygen <=> Protoporphyrinogen IX + 2 CO2 + 2 H2O (R03220, EC 1.3.3.3). Catalysed by coproporphyrinogen III oxidase: W5S_0885. Alternatively: Coproporphyrinogen III + 2 S-Adenosyl-L-methionine <=> Protoporphyrinogen IX + 2 CO2 + 2 L-Methionine + 2 5'-Deoxyadenosine (R06895, EC 1.3.98.3). Catalysed by oxygen-independent coproporphyrinogen III oxidase: W5S_1396, W5S_4696.
Step 9: Protoporphyrinogen IX <=> Protoporphyrin. Protoporphyrinogen IX + 3 Quinone <=> Protoporphyrin + 3 Hydroquinone (R09489, EC 1.3.5.3). Catalysed by menaquinone-dependent protoporphyrinogen oxidase: W5S_4399.
Step 10: Protoporphyrin <=> Heme. Protoporphyrin + Fe2+ <=> Heme + 2 H+ (R00310, EC 4.98.1.1). Catalysed by protoporphyrin/coproporphyrin ferrochelatase: W5S_3227.

Reaction sequence 2
Step 1: Pyruvate <=> (S)-2-Acetolactate. (S)-2-Acetolactate + CO2 <=> 2 Pyruvate (R00226, EC 2.2.1.6). Catalysed by acetolactate synthase I/II/III large subunit: W5S_0742, W5S_3933, W5S_3952, W5S_4384; acetolactate synthase I/III small subunit: W5S_3932, W5S_3953; acetolactate synthase II small subunit: W5S_4383.
Step 2: (S)-2-Acetolactate <=> 3-Hydroxy-3-methyl-2-oxobutanoic acid (R05071, EC 1.1.1.86). Catalysed by ketol-acid reductoisomerase: W5S_4376.
Step 3: 3-Hydroxy-3-methyl-2-oxobutanoic acid <=> (R)-2,3-Dihydroxy-3-methylbutanoate. (R)-2,3-Dihydroxy-3-methylbutanoate + NADP+ <=> 3-Hydroxy-3-methyl-2-oxobutanoic acid + NADPH + H+ (R04440, EC 1.1.1.86). Catalysed by ketol-acid reductoisomerase: W5S_4376.
* Alternative to steps 2-3: (S)-2-Acetolactate => (R)-2,3-Dihydroxy-3-methylbutanoate. (R)-2,3-Dihydroxy-3-methylbutanoate + NADP+ <=> (S)-2-Acetolactate + NADPH + H+ (R04439, EC 1.1.1.86). Catalysed by ketol-acid reductoisomerase: W5S_4376.
Step 4: (R)-2,3-Dihydroxy-3-methylbutanoate <=> 3-Methyl-2-oxobutanoic acid. (R)-2,3-Dihydroxy-3-methylbutanoate <=> 3-Methyl-2-oxobutanoic acid + H2O (R04441, EC 4.2.1.9). Catalysed by dihydroxy-acid dehydratase: W5S_4381.
Step 5: 3-Methyl-2-oxobutanoic acid <=> L-Valine. L-Valine + 2-Oxoglutarate <=> 3-Methyl-2-oxobutanoic acid + L-Glutamate (R01214, EC 2.6.1.42). Catalysed by branched-chain amino acid aminotransferase: W5S_4382.
Step 6: New starting compound: 2-Oxobutanoate <=> (S)-2-Aceto-2-hydroxybutanoate. Pyruvate + 2-Oxobutanoate <=> (S)-2-Aceto-2-hydroxybutanoate + CO2 (R08648, EC 2.2.1.6). Catalysed by acetolactate synthase I/II/III large subunit: W5S_0742, W5S_3933, W5S_3952, W5S_4384; acetolactate synthase I/III small subunit: W5S_3932, W5S_3953; acetolactate synthase II small subunit: W5S_4383.
Step 7: (S)-2-Aceto-2-hydroxybutanoate <=> (R)-3-Hydroxy-3-methyl-2-oxopentanoate (R05069, EC 1.1.1.86). Catalysed by ketol-acid reductoisomerase: W5S_4376.
Step 8: (R)-3-Hydroxy-3-methyl-2-oxopentanoate <=> (R)-2,3-Dihydroxy-3-methylpentanoate. (R)-2,3-Dihydroxy-3-methylpentanoate + NADP+ <=> (R)-3-Hydroxy-3-methyl-2-oxopentanoate + NADPH + H+ (R05068, EC 1.1.1.86). Catalysed by ketol-acid reductoisomerase: W5S_4376.
Step 9: (R)-2,3-Dihydroxy-3-methylpentanoate <=> (S)-3-Methyl-2-oxopentanoic acid. (R)-2,3-Dihydroxy-3-methylpentanoate <=> (S)-3-Methyl-2-oxopentanoic acid + H2O (R05070, EC 4.2.1.9). Catalysed by dihydroxy-acid dehydratase: W5S_4381.
Step 10: (S)-3-Methyl-2-oxopentanoic acid <=> L-Isoleucine. L-Isoleucine + 2-Oxoglutarate <=> (S)-3-Methyl-2-oxopentanoic acid + L-Glutamate (R02199, EC 2.6.1.42). Catalysed by branched-chain amino acid aminotransferase: W5S_4382.

Reaction sequence 3
Step 1: 5-Phospho-alpha-D-ribose 1-diphosphate <=> 1-(5-Phospho-D-ribosyl)-ATP. 1-(5-Phospho-D-ribosyl)-ATP + Diphosphate <=> ATP + 5-Phospho-alpha-D-ribose 1-diphosphate (R01071, EC 2.4.2.17). Catalysed by ATP phosphoribosyltransferase: W5S_1958.
Step 2: 1-(5-Phospho-D-ribosyl)-ATP <=> Phosphoribosyl-AMP. 1-(5-Phospho-D-ribosyl)-ATP + H2O <=> Phosphoribosyl-AMP + Diphosphate (R04035, EC 3.6.1.31). Catalysed by phosphoribosyl-AMP cyclohydrolase / phosphoribosyl-ATP pyrophosphohydrolase: W5S_1951.
Step 3: Phosphoribosyl-AMP <=> 5-(5-Phospho-D-ribosylaminoformimino)-1-(5-phosphoribosyl)-imidazole-4-carboxamide. Phosphoribosyl-AMP + H2O <=> 5-(5-Phospho-D-ribosylaminoformimino)-1-(5-phosphoribosyl)-imidazole-4-carboxamide (R04037, EC 3.5.4.19). Catalysed by phosphoribosyl-AMP cyclohydrolase / phosphoribosyl-ATP pyrophosphohydrolase: W5S_1951.
Step 4: 5-(5-Phospho-D-ribosylaminoformimino)-1-(5-phosphoribosyl)-imidazole-4-carboxamide <=> N-(5'-Phospho-D-1'-ribulosylformimino)-5-amino-1-(5''-phospho-D-ribosyl)-4-imidazolecarboxamide (R04640, EC 5.3.1.16). Catalysed by phosphoribosylformimino-5-aminoimidazole carboxamide ribotide isomerase: W5S_1953.
Step 5: N-(5'-Phospho-D-1'-ribulosylformimino)-5-amino-1-(5''-phospho-D-ribosyl)-4-imidazolecarboxamide <=> D-erythro-1-(Imidazol-4-yl)glycerol 3-phosphate. N-(5'-Phospho-D-1'-ribulosylformimino)-5-amino-1-(5''-phospho-D-ribosyl)-4-imidazolecarboxamide + L-Glutamine <=> D-erythro-1-(Imidazol-4-yl)glycerol 3-phosphate + 1-(5'-Phosphoribosyl)-5-amino-4-imidazolecarboxamide + L-Glutamate (R04558, EC 4.3.2.10). Catalysed by imidazole glycerol-phosphate synthase subunit HisF: W5S_1952; imidazole glycerol-phosphate synthase subunit HisH: W5S_1954.
Step 6: D-erythro-1-(Imidazol-4-yl)glycerol 3-phosphate <=> 3-(Imidazol-4-yl)-2-oxopropyl phosphate. D-erythro-1-(Imidazol-4-yl)glycerol 3-phosphate <=> 3-(Imidazol-4-yl)-2-oxopropyl phosphate + H2O (R03457, EC 4.2.1.19). Catalysed by imidazoleglycerol-phosphate dehydratase / histidinol-phosphatase: W5S_1955.
Step 7: 3-(Imidazol-4-yl)-2-oxopropyl phosphate <=> L-Histidinol phosphate. L-Histidinol phosphate + 2-Oxoglutarate <=> 3-(Imidazol-4-yl)-2-oxopropyl phosphate + L-Glutamate (R03243, EC 2.6.1.9). Catalysed by histidinol-phosphate aminotransferase: W5S_1956, W5S_2296.
Step 8: L-Histidinol phosphate <=> L-Histidinol. L-Histidinol phosphate + H2O <=> L-Histidinol + Orthophosphate (R03013, EC 3.1.3.15). Catalysed by imidazoleglycerol-phosphate dehydratase / histidinol-phosphatase: W5S_1955; histidinol-phosphatase: W5S_2454.
Step 9: L-Histidinol <=> L-Histidinal. L-Histidinol + NAD+ <=> L-Histidinal + NADH + H+ (R03012, EC 1.1.1.23). Catalysed by histidinol dehydrogenase: W5S_1957.
Step 10: L-Histidinal <=> L-Histidine. L-Histidinal + H2O + NAD+ <=> L-Histidine + NADH + H+ (R01163, EC 1.1.1.23). Catalysed by histidinol dehydrogenase: W5S_1957.

Reaction sequence 4
Step 1: GTP <=> 2,5-Diamino-6-(5-phospho-D-ribosylamino)pyrimidin-4(3H)-one. GTP + 4 H2O <=> Formate + 2,5-Diamino-6-(5-phospho-D-ribosylamino)pyrimidin-4(3H)-one + 2 Orthophosphate (R00425, EC 3.5.4.25). Catalysed by GTP cyclohydrolase II: W5S_2624.
Step 2: 2,5-Diamino-6-(5-phospho-D-ribosylamino)pyrimidin-4(3H)-one <=> 5-Amino-6-(5'-phosphoribosylamino)uracil. 2,5-Diamino-6-(5-phospho-D-ribosylamino)pyrimidin-4(3H)-one + H2O <=> 5-Amino-6-(5'-phosphoribosylamino)uracil + Ammonia (R03459, EC 3.5.4.26). Catalysed by diaminohydroxyphosphoribosylaminopyrimidine deaminase / 5-amino-6-(5-phosphoribosylamino)uracil reductase: W5S_3282.
Step 3: 5-Amino-6-(5'-phosphoribosylamino)uracil <=> 5-Amino-6-(5'-phospho-D-ribitylamino)uracil. 5-Amino-6-(5'-phospho-D-ribitylamino)uracil + NADP+ <=> 5-Amino-6-(5'-phosphoribosylamino)uracil + NADPH + H+ (R03458, EC 1.1.1.193). Catalysed by diaminohydroxyphosphoribosylaminopyrimidine deaminase / 5-amino-6-(5-phosphoribosylamino)uracil reductase: W5S_3282.
Step 4: 5-Amino-6-(5'-phospho-D-ribitylamino)uracil <=> 5-Amino-6-(1-D-ribitylamino)uracil. 5-Amino-6-(5'-phospho-D-ribitylamino)uracil + H2O <=> 5-Amino-6-(1-D-ribitylamino)uracil + Orthophosphate (R07280, EC 3.1.3.104). Catalysed by FMN hydrolase / 5-amino-6-(5-phospho-D-ribitylamino)uracil phosphatase: W5S_4320.
Step 5: New starting compound: D-Ribulose 5-phosphate <=> L-3,4-Dihydroxybutan-2-one 4-phosphate. D-Ribulose 5-phosphate <=> L-3,4-Dihydroxybutan-2-one 4-phosphate + Formate (R07281, EC 4.1.99.12). Catalysed by 3,4-dihydroxy 2-butanone 4-phosphate synthase: W5S_0911.
Step 6: 5-Amino-6-(1-D-ribitylamino)uracil + L-3,4-Dihydroxybutan-2-one 4-phosphate <=> 6,7-Dimethyl-8-(D-ribityl)lumazine. 5-Amino-6-(1-D-ribitylamino)uracil + L-3,4-Dihydroxybutan-2-one 4-phosphate <=> 6,7-Dimethyl-8-(D-ribityl)lumazine + 2 H2O + Orthophosphate (R04457, EC 2.5.1.78). Catalysed by 6,7-dimethyl-8-ribityllumazine synthase: W5S_3281.
Step 7: 6,7-Dimethyl-8-(D-ribityl)lumazine <=> Riboflavin. 2 6,7-Dimethyl-8-(D-ribityl)lumazine <=> Riboflavin + 5-Amino-6-(1-D-ribitylamino)uracil (R00066, EC 2.5.1.9). Catalysed by riboflavin synthase: W5S_2645.
Step 8: Riboflavin <=> FMN. ATP + Riboflavin <=> ADP + FMN (R00549, EC 2.7.1.26). Catalysed by riboflavin kinase / FMN adenylyltransferase: W5S_3996.
Step 9: FMN <=> FAD. ATP + FMN <=> Diphosphate + FAD (R00161, EC 2.7.7.2). Catalysed by riboflavin kinase / FMN adenylyltransferase: W5S_3996.

Reaction sequence 5
Step 1: Chorismate <=> Isochorismate (R01717, EC 5.4.4.2). Catalysed by isochorismate synthase: W5S_0579; menaquinone-specific isochorismate synthase: W5S_3202.
Step 2: Isochorismate <=> 2-Succinyl-5-enolpyruvyl-6-hydroxy-3-cyclohexene-1-carboxylate. Isochorismate + 2-Oxoglutarate <=> 2-Succinyl-5-enolpyruvyl-6-hydroxy-3-cyclohexene-1-carboxylate + CO2 (R08165, EC 2.2.1.9). Catalysed by 2-succinyl-5-enolpyruvyl-6-hydroxy-3-cyclohexene-1-carboxylate synthase: W5S_3201.
Step 3: 2-Succinyl-5-enolpyruvyl-6-hydroxy-3-cyclohexene-1-carboxylate <=> (1R,6R)-6-Hydroxy-2-succinylcyclohexa-2,4-diene-1-carboxylate. 2-Succinyl-5-enolpyruvyl-6-hydroxy-3-cyclohexene-1-carboxylate <=> (1R,6R)-6-Hydroxy-2-succinylcyclohexa-2,4-diene-1-carboxylate + Pyruvate (R08166, EC 4.2.99.20). Catalysed by 2-succinyl-6-hydroxy-2,4-cyclohexadiene-1-carboxylate synthase: W5S_3200.
Step 4: (1R,6R)-6-Hydroxy-2-succinylcyclohexa-2,4-diene-1-carboxylate <=> 2-Succinylbenzoate. 2-Succinylbenzoate + H2O <=> (1R,6R)-6-Hydroxy-2-succinylcyclohexa-2,4-diene-1-carboxylate (R04031, EC 4.2.1.113). Catalysed by o-succinylbenzoate synthase: W5S_2506, W5S_3198.
Step 5: 2-Succinylbenzoate <=> 2-Succinylbenzoyl-CoA. ATP + 2-Succinylbenzoate + CoA <=> AMP + Diphosphate + 2-Succinylbenzoyl-CoA (R04030, EC 6.2.1.26). Catalysed by o-succinylbenzoate---CoA ligase: W5S_3197.
Step 6: 2-Succinylbenzoyl-CoA <=> 1,4-Dihydroxy-2-naphthoyl-CoA. 2-Succinylbenzoyl-CoA <=> 1,4-Dihydroxy-2-naphthoyl-CoA + H2O (R07263, EC 4.1.3.36). Catalysed by naphthoate synthase: W5S_3199.
Step 7: 1,4-Dihydroxy-2-naphthoyl-CoA <=> 1,4-Dihydroxy-2-naphthoate. 1,4-Dihydroxy-2-naphthoyl-CoA + H2O <=> 1,4-Dihydroxy-2-naphthoate + CoA (R07262, EC 3.1.2.28). Catalysed by 1,4-dihydroxy-2-naphthoyl-CoA hydrolase: W5S_2736.
Step 8: 1,4-Dihydroxy-2-naphthoate + all-trans-Polyprenyl diphosphate <=> Demethylmenaquinol. all-trans-Polyprenyl diphosphate + 1,4-Dihydroxy-2-naphthoate <=> Demethylmenaquinol + Diphosphate + CO2 (R10757, EC 2.5.1.74). Catalysed by 1,4-dihydroxy-2-naphthoate polyprenyltransferase: W5S_0181.
Step 9: Demethylmenaquinol <=> Menaquinol. Demethylmenaquinol + S-Adenosyl-L-methionine <=> Menaquinol + S-Adenosyl-L-homocysteine (R09736, EC 2.1.1.163). Catalysed by demethylmenaquinone methyltransferase / 2-methoxy-6-polyprenyl-1,4-benzoquinol methylase: W5S_4416.

Reaction sequence 6
Step 1: Chorismate <=> 4-Hydroxybenzoate. 4-Hydroxybenzoate + Pyruvate <=> Chorismate (R01302, EC 4.1.3.40). Catalysed by chorismate lyase: W5S_0627.
Step 2: 4-Hydroxybenzoate + all-trans-Polyprenyl diphosphate <=> 4-Hydroxy-3-polyprenylbenzoate. all-trans-Polyprenyl diphosphate + 4-Hydroxybenzoate <=> 4-Hydroxy-3-polyprenylbenzoate + Diphosphate (R05000, EC 2.5.1.39). Catalysed by 4-hydroxybenzoate polyprenyltransferase: W5S_0628.
Step 3: 4-Hydroxy-3-polyprenylbenzoate <=> 2-Polyprenylphenol. 2-Polyprenylphenol + CO2 <=> 4-Hydroxy-3-polyprenylbenzoate (R04985, EC 4.1.1.98). Catalysed by 4-hydroxy-3-polyprenylbenzoate decarboxylase: W5S_4407; flavin prenyltransferase: W5S_1356.
Step 4: 2-Polyprenylphenol <=> 2-Polyprenyl-6-hydroxyphenol. 2-Polyprenylphenol + NADPH + H+ + Oxygen <=> 2-Polyprenyl-6-hydroxyphenol + NADP+ + H2O (R08768, EC 1.14.13.240). Catalysed by 2-polyprenylphenol 6-hydroxylase: W5S_0557.
Step 5: 2-Polyprenyl-6-hydroxyphenol <=> 2-Polyprenyl-6-methoxyphenol. 2-Polyprenyl-6-hydroxyphenol + S-Adenosyl-L-methionine <=> 2-Polyprenyl-6-methoxyphenol + S-Adenosyl-L-homocysteine (R08769, EC 2.1.1.222). Catalysed by 2-polyprenyl-6-hydroxyphenyl methylase / 3-demethylubiquinone-9 3-methyltransferase: W5S_3210.
Step 6: 2-Polyprenyl-6-methoxyphenol <=> 2-Methoxy-6-all-trans-polyprenyl-1,4-benzoquinol. 2-Polyprenyl-6-methoxyphenol + Oxygen <=> 2-Methoxy-6-all-trans-polyprenyl-1,4-benzoquinol + H2O (R12658, EC 1.14.13.-). Catalysed by 2-octaprenyl-6-methoxyphenol hydroxylase: W5S_0558.
Step 7: 2-Methoxy-6-all-trans-polyprenyl-1,4-benzoquinol <=> 5-Methoxy-2-methyl-3-(all-trans-polyprenyl)benzene-1,4-diol. S-Adenosyl-L-methionine + 2-Methoxy-6-all-trans-polyprenyl-1,4-benzoquinol <=> S-Adenosyl-L-homocysteine + 5-Methoxy-2-methyl-3-(all-trans-polyprenyl)benzene-1,4-diol (R09737, EC 2.1.1.201). Catalysed by demethylmenaquinone methyltransferase / 2-methoxy-6-polyprenyl-1,4-benzoquinol methylase: W5S_4416.
Step 8: 5-Methoxy-2-methyl-3-(all-trans-polyprenyl)benzene-1,4-diol <=> 3-Demethylubiquinol. 5-Methoxy-2-methyl-3-(all-trans-polyprenyl)benzene-1,4-diol + Reduced acceptor + Oxygen <=> 3-Demethylubiquinol + Acceptor + H2O (R12067, EC 1.14.99.60). Catalysed by 3-demethoxyubiquinol 3-hydroxylase: W5S_3131.
Step 9: 3-Demethylubiquinol <=> Ubiquinol. S-Adenosyl-L-methionine + 3-Demethylubiquinol <=> S-Adenosyl-L-homocysteine + Ubiquinol (R12657, EC 2.1.1.64). Catalysed by 2-polyprenyl-6-hydroxyphenyl methylase / 3-demethylubiquinone-9 3-methyltransferase: W5S_3210.

Reaction sequence 7
Step 1: D-Glyceraldehyde 3-phosphate + Pyruvate <=> 1-Deoxy-D-xylulose 5-phosphate. Pyruvate + D-Glyceraldehyde 3-phosphate <=> 1-Deoxy-D-xylulose 5-phosphate + CO2 (R05636, EC 2.2.1.7). Catalysed by 1-deoxy-D-xylulose-5-phosphate synthase: W5S_3278.
Step 2: 1-Deoxy-D-xylulose 5-phosphate <=> 2-C-Methyl-D-erythritol 4-phosphate. 2-C-Methyl-D-erythritol 4-phosphate + NADP+ <=> 1-Deoxy-D-xylulose 5-phosphate + NADPH + H+ (R05688, EC 1.1.1.267). Catalysed by 1-deoxy-D-xylulose-5-phosphate reductoisomerase: W5S_3355.
Step 3: 2-C-Methyl-D-erythritol 4-phosphate <=> 4-(Cytidine 5'-diphospho)-2-C-methyl-D-erythritol. 2-C-Methyl-D-erythritol 4-phosphate + CTP <=> 4-(Cytidine 5'-diphospho)-2-C-methyl-D-erythritol + Diphosphate (R05633, EC 2.7.7.60). Catalysed by 2-C-methyl-D-erythritol 4-phosphate cytidylyltransferase: W5S_3651.
Step 4: 4-(Cytidine 5'-diphospho)-2-C-methyl-D-erythritol <=> 2-Phospho-4-(cytidine 5'-diphospho)-2-C-methyl-D-erythritol. 4-(Cytidine 5'-diphospho)-2-C-methyl-D-erythritol + ATP <=> 2-Phospho-4-(cytidine 5'-diphospho)-2-C-methyl-D-erythritol + ADP (R05634, EC 2.7.1.148). Catalysed by 4-diphosphocytidyl-2-C-methyl-D-erythritol kinase: W5S_2390.
Step 5: 2-Phospho-4-(cytidine 5'-diphospho)-2-C-methyl-D-erythritol <=> 2-C-Methyl-D-erythritol 2,4-cyclodiphosphate. 2-Phospho-4-(cytidine 5'-diphospho)-2-C-methyl-D-erythritol <=> 2-C-Methyl-D-erythritol 2,4-cyclodiphosphate + CMP (R05637, EC 4.6.1.12). Catalysed by 2-C-methyl-D-erythritol 2,4-cyclodiphosphate synthase: W5S_3650.
Step 6: 2-C-Methyl-D-erythritol 2,4-cyclodiphosphate <=> 1-Hydroxy-2-methyl-2-butenyl 4-diphosphate. 2-C-Methyl-D-erythritol 2,4-cyclodiphosphate + 2 Reduced ferredoxin <=> 1-Hydroxy-2-methyl-2-butenyl 4-diphosphate + H2O + 2 Oxidized ferredoxin (R08689, EC 1.17.7.1). Catalysed by (E)-4-hydroxy-3-methylbut-2-enyl-diphosphate synthase: W5S_1168. Alternatively: 1-Hydroxy-2-methyl-2-butenyl 4-diphosphate + H2O + Oxidized flavodoxin <=> 2-C-Methyl-D-erythritol 2,4-cyclodiphosphate + Reduced flavodoxin (R10859, EC 1.17.7.3). Catalysed by (E)-4-hydroxy-3-methylbut-2-enyl-diphosphate synthase: W5S_1168.
Step 7: 1-Hydroxy-2-methyl-2-butenyl 4-diphosphate <=> Isopentenyl diphosphate. 1-Hydroxy-2-methyl-2-butenyl 4-diphosphate + 2 Reduced ferredoxin + 2 H+ <=> Isopentenyl diphosphate + 2 Oxidized ferredoxin + H2O (R05884, EC 1.17.7.4). Catalysed by 4-hydroxy-3-methylbut-2-en-1-yl diphosphate reductase: W5S_3992.
Step 8: Isopentenyl diphosphate <=> Dimethylallyl diphosphate (R01123, EC 5.3.3.2). Catalysed by isopentenyl-diphosphate Delta-isomerase: W5S_2899.

Reaction sequence 8
Step 1: L-Glutamyl-tRNA(Glu) <=> (S)-4-Amino-5-oxopentanoate. Reaction R04109 (W5S_2388), as in step 2 of reaction sequence 1.
Step 2: (S)-4-Amino-5-oxopentanoate <=> 5-Aminolevulinate. Reaction R02272 (W5S_1079), as in step 3 of reaction sequence 1.
Step 3: 5-Aminolevulinate <=> Porphobilinogen. Reaction R00036 (W5S_4409), as in step 4 of reaction sequence 1.
Step 4: Porphobilinogen <=> Hydroxymethylbilane. Reaction R00084 (W5S_4329), as in step 5 of reaction sequence 1.
Step 5: Hydroxymethylbilane <=> Uroporphyrinogen III. Reaction R03165 (W5S_4330), as in step 6 of reaction sequence 1.
Step 6: Uroporphyrinogen III <=> Precorrin 2. 2 S-Adenosyl-L-methionine + Uroporphyrinogen III <=> 2 S-Adenosyl-L-homocysteine + Precorrin 2 (R03194, EC 2.1.1.107). Catalysed by uroporphyrin-III C-methyltransferase / precorrin-2 dehydrogenase / sirohydrochlorin ferrochelatase: W5S_3660, W5S_4206; uroporphyrin-III C-methyltransferase: W5S_1429; uroporphyrin-III C-methyltransferase: W5S_4331.
Step 7: Precorrin 2 <=> Sirohydrochlorin. Precorrin 2 + NAD+ <=> Sirohydrochlorin + NADH + H+ (R03947, EC 1.3.1.76). Catalysed by uroporphyrin-III C-methyltransferase / precorrin-2 dehydrogenase / sirohydrochlorin ferrochelatase: W5S_3660, W5S_4206.
Step 8: Sirohydrochlorin <=> Siroheme. Siroheme + 2 H+ <=> Fe2+ + Sirohydrochlorin (R02864, EC 4.99.1.4). Catalysed by uroporphyrin-III C-methyltransferase / precorrin-2 dehydrogenase / sirohydrochlorin ferrochelatase: W5S_3660, W5S_4206.

Reaction sequence 9
Step 1: Chorismate <=> 4-Hydroxybenzoate. Reaction R01302 (W5S_0627), as in step 1 of reaction sequence 6.
Step 2: 4-Hydroxybenzoate + all-trans-Polyprenyl diphosphate <=> 4-Hydroxy-3-polyprenylbenzoate. Reaction R05000 (W5S_0628), as in step 2 of reaction sequence 6.
Step 3: 4-Hydroxy-3-polyprenylbenzoate <=> 2-Polyprenylphenol. Reaction R04985 (W5S_4407, W5S_1356), as in step 3 of reaction sequence 6.
Step 4: 2-Polyprenylphenol <=> 2-Polyprenyl-6-hydroxyphenol. 2-Polyprenylphenol + Prephenate + Acceptor <=> 2-Polyprenyl-6-hydroxyphenol + Phenylpyruvate + CO2 + Reduced acceptor (R13439, EC 1.97.1.15). Catalysed by 2-(all-trans-polyprenyl)phenol 6-hydroxylase (prephenate) UbiU: W5S_0721; 2-(all-trans-polyprenyl)phenol 6-hydroxylase (prephenate) UbiV: W5S_0720.
Step 5: 2-Polyprenyl-6-hydroxyphenol <=> 2-Polyprenyl-6-methoxyphenol. Reaction R08769 (W5S_3210), as in step 5 of reaction sequence 6.
Step 6: 2-Polyprenyl-6-methoxyphenol <=> 2-Methoxy-6-all-trans-polyprenyl-1,4-benzoquinol. 2-Polyprenyl-6-methoxyphenol + Prephenate + Acceptor <=> 2-Methoxy-6-all-trans-polyprenyl-1,4-benzoquinol + Phenylpyruvate + CO2 + Reduced acceptor (R13440, EC 1.97.1.15). Catalysed by 2-(all-trans-polyprenyl)phenol 6-hydroxylase (prephenate) UbiU: W5S_0721; 2-(all-trans-polyprenyl)phenol 6-hydroxylase (prephenate) UbiV: W5S_0720.
Step 7: 2-Methoxy-6-all-trans-polyprenyl-1,4-benzoquinol <=> 5-Methoxy-2-methyl-3-(all-trans-polyprenyl)benzene-1,4-diol. Reaction R09737 (W5S_4416), as in step 7 of reaction sequence 6.
Step 8: 5-Methoxy-2-methyl-3-(all-trans-polyprenyl)benzene-1,4-diol <=> 3-Demethylubiquinol. 5-Methoxy-2-methyl-3-(all-trans-polyprenyl)benzene-1,4-diol + Prephenate + Acceptor <=> 3-Demethylubiquinol + Phenylpyruvate + CO2 + Reduced acceptor (R13441, EC 1.97.1.15). Catalysed by 2-(all-trans-polyprenyl)phenol 6-hydroxylase (prephenate) UbiU: W5S_0721; 2-(all-trans-polyprenyl)phenol 6-hydroxylase (prephenate) UbiV: W5S_0720.
Step 9: 3-Demethylubiquinol <=> Ubiquinol. Reaction R12657 (W5S_3210), as in step 9 of reaction sequence 6.

Reaction sequence 10
Step 1: Phosphoenolpyruvate + D-Erythrose 4-phosphate <=> 2-Dehydro-3-deoxy-D-arabino-heptonate 7-phosphate. Phosphoenolpyruvate + D-Erythrose 4-phosphate + H2O <=> 2-Dehydro-3-deoxy-D-arabino-heptonate 7-phosphate + Orthophosphate (R01826, EC 2.5.1.54). Catalysed by 3-deoxy-7-phosphoheptulonate synthase: W5S_1029, W5S_2742, W5S_3067.
Step 2: 2-Dehydro-3-deoxy-D-arabino-heptonate 7-phosphate <=> 3-Dehydroquinate. 2-Dehydro-3-deoxy-D-arabino-heptonate 7-phosphate <=> 3-Dehydroquinate + Orthophosphate (R03083, EC 4.2.3.4). Catalysed by 3-dehydroquinate synthase: W5S_4217.
Step 3: 3-Dehydroquinate <=> 3-Dehydroshikimate. 3-Dehydroquinate <=> 3-Dehydroshikimate + H2O (R03084, EC 4.2.1.10). Catalysed by 3-dehydroquinate dehydratase II: W5S_0270.
Step 4: 3-Dehydroshikimate <=> Shikimate. Shikimate + NADP+ <=> 3-Dehydroshikimate + NADPH + H+ (R02413, EC 1.1.1.25). Catalysed by shikimate dehydrogenase: W5S_4124.
Step 5: Shikimate <=> Shikimate 3-phosphate. ATP + Shikimate <=> ADP + Shikimate 3-phosphate (R02412, EC 2.7.1.71). Catalysed by shikimate kinase: W5S_3309, W5S_4218.
Step 6: Shikimate 3-phosphate <=> 5-O-(1-Carboxyvinyl)-3-phosphoshikimate. Phosphoenolpyruvate + Shikimate 3-phosphate <=> Orthophosphate + 5-O-(1-Carboxyvinyl)-3-phosphoshikimate (R03460, EC 2.5.1.19). Catalysed by 3-phosphoshikimate 1-carboxyvinyltransferase: W5S_1947.
Step 7: 5-O-(1-Carboxyvinyl)-3-phosphoshikimate <=> Chorismate. 5-O-(1-Carboxyvinyl)-3-phosphoshikimate <=> Chorismate + Orthophosphate (R01714, EC 4.2.3.5). Catalysed by chorismate synthase: W5S_1337.

Reaction sequence 11
Step 1: Chorismate <=> Anthranilate. Chorismate + Ammonia <=> Anthranilate + Pyruvate + H2O (R00985, EC 4.1.3.27). Catalysed by anthranilate synthase component I: W5S_2251; anthranilate synthase component II: W5S_2250. Alternatively: Chorismate + L-Glutamine <=> Anthranilate + Pyruvate + L-Glutamate (R00986, EC 4.1.3.27). Catalysed by anthranilate synthase component I: W5S_2251; anthranilate synthase component II: W5S_2250.
Step 2: Anthranilate <=> N-(5-Phospho-D-ribosyl)anthranilate. N-(5-Phospho-D-ribosyl)anthranilate + Diphosphate <=> Anthranilate + 5-Phospho-alpha-D-ribose 1-diphosphate (R01073, EC 2.4.2.18). Catalysed by anthranilate phosphoribosyltransferase: W5S_2249.
Step 3: N-(5-Phospho-D-ribosyl)anthranilate <=> 1-(2-Carboxyphenylamino)-1-deoxy-D-ribulose 5-phosphate (R03509, EC 5.3.1.24). Catalysed by indole-3-glycerol phosphate synthase / phosphoribosylanthranilate isomerase: W5S_2248.
Step 4: 1-(2-Carboxyphenylamino)-1-deoxy-D-ribulose 5-phosphate <=> Indoleglycerol phosphate. 1-(2-Carboxyphenylamino)-1-deoxy-D-ribulose 5-phosphate <=> Indoleglycerol phosphate + CO2 + H2O (R03508, EC 4.1.1.48). Catalysed by indole-3-glycerol phosphate synthase / phosphoribosylanthranilate isomerase: W5S_2248.
Step 5: Indoleglycerol phosphate <=> L-Tryptophan. L-Serine + Indoleglycerol phosphate <=> L-Tryptophan + D-Glyceraldehyde 3-phosphate + H2O (R02722, EC 4.2.1.20). Catalysed by tryptophan synthase alpha chain: W5S_2246; tryptophan synthase beta chain: W5S_2247.

Reaction sequence 12
Step 1: Acetyl-CoA + Oxaloacetate <=> Citrate. Citrate + CoA <=> Acetyl-CoA + H2O + Oxaloacetate (R00351, EC 2.3.3.1). Catalysed by citrate synthase: W5S_3096, W5S_4244.
Step 2: Citrate <=> cis-Aconitate. Citrate <=> cis-Aconitate + H2O (R01325, EC 4.2.1.3). Catalysed by aconitate hydratase: W5S_2627; aconitate hydratase 2 / 2-methylisocitrate dehydratase: W5S_3880.
Step 3: cis-Aconitate <=> Isocitrate. Isocitrate <=> cis-Aconitate + H2O (R01900, EC 4.2.1.3). Catalysed by aconitate hydratase: W5S_2627; aconitate hydratase 2 / 2-methylisocitrate dehydratase: W5S_3880.
Step 4: Isocitrate <=> Glyoxylate. Isocitrate <=> Succinate + Glyoxylate (R00479, EC 4.1.3.1). Catalysed by isocitrate/methylisocitrate lyase: W5S_4113.
Step 5: Acetyl-CoA + Glyoxylate <=> (S)-Malate. (S)-Malate + CoA <=> Acetyl-CoA + H2O + Glyoxylate (R00472, EC 2.3.3.9). Catalysed by malate synthase: W5S_4114.
Step 6: (S)-Malate <=> Oxaloacetate. (S)-Malate + NAD+ <=> Oxaloacetate + NADH + H+ (R00342, EC 1.1.1.37). Catalysed by malate dehydrogenase: W5S_0689.

Reaction sequence 13
Step 1: L-Aspartate <=> 4-Phospho-L-aspartate. ATP + L-Aspartate <=> ADP + 4-Phospho-L-aspartate (R00480, EC 2.7.2.4). Catalysed by aspartate kinase: W5S_4103; bifunctional aspartokinase / homoserine dehydrogenase 1: W5S_4010; bifunctional aspartokinase / homoserine dehydrogenase 2: W5S_0193.
Step 2: 4-Phospho-L-aspartate <=> L-Aspartate 4-semialdehyde. L-Aspartate 4-semialdehyde + Orthophosphate + NADP+ <=> 4-Phospho-L-aspartate + NADPH + H+ (R02291, EC 1.2.1.11). Catalysed by aspartate-semialdehyde dehydrogenase: W5S_4297.
Step 3: L-Aspartate 4-semialdehyde <=> L-Homoserine. L-Homoserine + NAD+ <=> L-Aspartate 4-semialdehyde + NADH + H+ (R01773, EC 1.1.1.3). Catalysed by bifunctional aspartokinase / homoserine dehydrogenase 1: W5S_4010; bifunctional aspartokinase / homoserine dehydrogenase 2: W5S_0193. Alternatively: L-Homoserine + NADP+ <=> L-Aspartate 4-semialdehyde + NADPH + H+ (R01775, EC 1.1.1.3). Catalysed by bifunctional aspartokinase / homoserine dehydrogenase 1: W5S_4010; bifunctional aspartokinase / homoserine dehydrogenase 2: W5S_0193.
Step 4: L-Homoserine <=> O-Phospho-L-homoserine. ATP + L-Homoserine <=> ADP + O-Phospho-L-homoserine (R01771, EC 2.7.1.39). Catalysed by homoserine kinase: W5S_4009.
Step 5: O-Phospho-L-homoserine <=> L-Threonine. O-Phospho-L-homoserine + H2O <=> L-Threonine + Orthophosphate (R01466, EC 4.2.3.1). Catalysed by threonine synthase: W5S_4008.

Reaction sequence 14
Step 1: L-Valine <=> 3-Methyl-2-oxobutanoic acid. Reaction R01214 (W5S_4382), as in step 5 of reaction sequence 2.

This pathway is Biosynthesis of secondary metabolites - Pectobacterium parmentieri SCC3193.
KEGG pathway pec01110
Class: Pathway map
